One subsystem of blankName (saracardoso/Metabolic_Models), a genome-scale metabolic model of Homo sapiens: 21 reactions and 474 genes.

reaction | equation | compartment | EC | gene rule | PMID
MAR08643 | cocaine + H2O => benzoate + ecgonine-methyl ester + H+ | cytosol | 3.1.1.1, 3.1.1.84, 3.1.1.56 | CES5A or CES3 or CES2 or CES1 | -
MAR08645 | cocaine + H2O => benzoate + ecgonine-methyl ester + H+ | endoplasmic reticulum | 3.1.1.84 | CES2 | - Closed in the default model.
MAR09465 | H2O + isomaltose => 2 glucose | extracellular | 3.2.1.10 | SI | 17194452 Closed in the default model.
MAR09474 | hippurate + SAM => H+ + O-methylhippurate + SAH | cytosol | 2.1.1.6 | COMT or LRRC51 or TOMT | 4436409 Closed in the default model.
MAR09483 | 2 H2O + kinetensin => kinetensin 1-3 + kinetensin 4-8 + leucine | extracellular | 3.4.21.59 | TPSD1 or TPSAB1 or TPSB2 | 1800960 Closed in the default model.
MAR09801 | GTP + L-hydroxylysine <=> GDP + 5-Phosphonooxy-L-lysine | cytosol | 2.7.1.81 | HYKK | -
MAR09807 | H2O + 5-Phosphonooxy-L-lysine => 2-aminoadipate 6-semialdehyde + H+ + NH3 + Pi | cytosol | 4.2.3.134 | PHYKPL | -
MAR09556 | H2O + lactose-6-phosphate => lactose + Pi | extracellular | 3.2.1.23 | LCT and GLB1L and GLB1 and TMPPE | 3109378 Closed in the default model.
MAR09561 | H2O + retinyl palmitate => H+ + palmitate + retinol | extracellular | - | CLPS | 10769148, 8017323
MAR09571 | gamma-glutamyl-beta-cyanoalanine + H2O => glutamate + H+ + L-3-cyanoalanine | extracellular | 2.3.2.2 | GGT5 or GGT1 or GGTLC2 or GGT7 or GGT2P or GGT6 or GGTLC3 | 1968061 Closed in the default model.
MAR09572 | glutamate + 2 H+ + L-3-cyanoalanine => CO2 + gamma-glutamyl-3-aminopropiononitrile + H2O | extracellular | 2.3.2.2 | GGT5 or GGT1 or GGTLC2 or GGT7 or GGT2P or GGT6 or GGTLC3 | 1968061 Closed in the default model.
Formation of Alanylalanine | ATP + 2 D-alanine => ADP + H+ + Pi + D-alanyl-D-alanine | cytosol | 6.3.2.4 | - | - Closed in the default model.
Hydrolysis of Alanylalanine | H2O + D-alanyl-D-alanine <=> 2 alanine | cytosol | - | CNDP2 or CNDP1 | 6993048, 4652039, 4919261, 20178671, 12473676
MAR09488 | 2 [phosphorylase B] + 4 ATP => [phosphorylase A] + 4 ADP | cytosol | 2.7.11.19 | (PHKA1 and PHKB and PHKG1) or PHKA2 or CALM2 or PHKG2 or CALM3 or CALM1 | - Closed in the default model.
MAR09489 | [phosphorylase A] + 4 H2O => 2 [phosphorylase B] + 4 H+ + 4 Pi | cytosol | 3.1.3.17 | - | - Closed in the default model.
MAR09493 | MAM00190c + ATP => [myosin light chain]-phosphate + ADP | cytosol | 2.7.11.18 | MYLK or MYLK2 or OBSL1 or MYLK3 or MYLK4 | - Closed in the default model.
MAR09494 | [myosin light chain]-phosphate + H2O => MAM00190c + H+ + Pi | cytosol | 3.1.3.53 | - | - Closed in the default model.
MAR09516 | [pyruvate dehydrogenase (acetyl transferring)]-phosphate + H2O => [pyruvate dehydrogenase (acetyl transferring)] + Pi | cytosol | 3.1.3.43 | PDP1 or PDP2 | -
MAR09517 | [pyruvate dehydrogenase (acetyl transferring)] + ATP => [pyruvate dehydrogenase (acetyl transferring)]-phosphate + ADP + H+ | cytosol | 2.7.11.2 | PDK4 or PDK2 or PDK3 or PDK1 | -
MAR09577 | [protein] + ATP => ADP + phosphoprotein | cytosol | 2.7.11.1, 2.7.11.8, 2.7.11.9, 2.7.11.10, 2.7.11.11, 2.7.11.12, 2.7.11.13, 2.7.11.17, 2.7.11.21, 2.7.11.22, 2.7.11.24, 2.7.11.25, 2.7.11.30, 2.7.12.1, 2.7.12.2 | (TGFBR1 and TGFBR2) or (IKBKB and CHUK) or (TRPM7 and TRPM6) or (CSNK2A2 and CSNK2A1) or (CDK8 and CDK19) or (RAF1 and BRAF) or CAMKK1 or PRKAR2B or MAP3K14 or MAP3K9 or CDKL3 or MARK4 or CDKL5 or CAMK1G or CDK11A or DYRK4 or MAP4K3 or MAP4K5 or CLK1 or PRKCH or VRK2 or MAP2K3 or DAPK2 or TRIO or MAPK9 or EIF2AK2 or CDK14 or CAMK2B or RIOK2 or CDK17 or WNK1 or HIPK2 or PKN2 or MAP2K4 or SLK or PRKCQ or CDK13 or PRKCZ or ROCK1 or MAST4 or MAPK6 or TESK2 or CSNK2A2 or CAMK2A or MAP4K4 or RPS6KA2 or MYO3B or PRKACA or RPS6KA6 or SPEG or MARK2 or STK10 or MAP3K13 or NUAK1 or MARK3 or MAP2K7 or PAK3 or ARAF or MKNK1 or MOK or STK17B or ULK2 or MAP3K4 or MAST2 or EIF2AK1 or NLK or AURKA or MAPKAPK5 or IRAK3 or MAP3K20 or MAP3K1 or MYO3A or SRPK1 or CDC7 or MAST3 or MKNK2 or MAPK1 or CDKL1 or VRK1 or RPS6KA5 or SGK2 or STK4 or CSNK2A1 or PAK5 or RIOK3 or PIM2 or CDK16 or STK24 or MAPK3 or SGK3 or RIPK2 or STK3 or MAP4K1 or DMPK or VRK3 or AURKC or DYRK1B or AKT2 or PRKD2 or MAST1 or CDK6 or PRKAG2 or LIMK1 or TESK1 or MAPK8 or BMPR1A or MAP3K8 or RPS6KB1 or PRKAR1A or MAP2K6 or MAPK10 or HIPK3 or CAMKK2 or MAK or MAPK14 or STK38 or CILK1 or PRP4K or TTK or CERT1 or CLK4 or CSNK1A1 or PRKAR2A or NEK11 or MAPKAPK3 or ACVR2B or NEK4 or ACVR1 or STK16 or PASK or STK25 or PRKD3 or AAK1 or MARK1 or AKT3 or CDK18 or NEK2 or RPS6KA1 or STK11 or SGK1 or NEK6 or NEK9 or MASTL or ACVR2A or CIT or PKN1 or CDK2 or ACVR1C or RIOK1 or GTF2F1 or STK35 or WNK4 or PRKCG or MAP2K2 or DYRK2 or PKMYT1 or EIF2AK4 or RIPK3 or PRKCSH or STK33 or PAK4 or MAP3K10 or PNCK or LATS1 or PRKAB2 or PRKAA1 or DSTYK or DCLK1 or CSNK1G2 or CDK7 or IRAK2 or CAMK1 or ROCK2 or ERN2 or STK26 or TAOK3 or SRPK2 or MAP3K7 or AMHR2 or CDK4 or ACVR1B or NEK3 or RPS6KC1 or CDK9 or PIM1 or RIPK1 or NEK1 or MAP2K5 or PAK6 or CDK15 or PRKG2 or BMPR1B or BMP2K or CDKL2 or ACVRL1 or MAP3K12 or TSSK4 or ULK3 or PDPK1 or MINK1 or CSNK1D or MAPK4 or HUNK or AKT1 or PLK4 or MAP3K6 or PRKACB or DYRK3 or MAP3K21 or CDC42BPA or CAMK2D or PLK2 or MYLK4 or TLK2 or CASK or TAF1 or PSKH2 or CAMK2G or PAK1 or ATM or CHEK1 or TAOK2 or LATS2 or CSNK1G3 or NEK7 or UHMK1 or CAMK4 or STK32B or PRKCA or LRRK1 or TNIK or TTN or CDK20 or MAPK13 or BUB1B or SMG1 or DYRK1A or PINK1 or PSKH1 or KALRN or PKN3 or BRSK1 or TAOK1 or SIK3 or NEK8 or RPS6KA4 or PRKAA2 or TSSK3 or MAPKAPK2 or HIPK1 or STK36 or NUAK2 or PRKCI or SNRK or PRKCD or STK17A or CDK5 or FASTK or PRKACG or WNK2 or MELK or STK32C or ILK or WEE1 or MAPK7 or PRKCB or PLK1 or CDK12 or DAPK3 or ULK4 or MAP4K2 or PBK or MLKL or MAP2K1 or CSNK1G1 or STK32A or BUB1 or MAP3K2 or SIK2 or CDK1 or DCLK2 or PRKCE or CDC42BPG or EIF2AK3 or TP53RK or MOS or OXSR1 or MAP3K11 or PLK3 or BRSK2 or ATR or RPS6KB2 or CLK2 or ULK1 or RPS6KA3 or TSSK6 or ERN1 or GAK or AURKB or CLK3 or CSNK1A1L or PAK2 or MAP3K15 or MAPK15 or LMTK1 or LIMK2 or CAMK1D or RIPK4 or TBK1 or CHEK2 or PRKX or IRAK1 or PRKD1 or SRPK3 or CDK10 or MAPK11 or PRKG1 or BCR or MAPK12 or PRKAR1B or SBK1 or LRRK2 or STK31 or PIK3R4 or WNK3 or DAPK1 or NEK5 or MAP3K5 or IRAK4 or PIM3 or TLK1 or STK39 or CDC42BPB or MAP3K3 or BMPR2 or WHR1 or CSNK2B or CDKL4 or TSSK2 or STK38L or TSSK1B or CSNK1E or WEE2 or CDK11B or CDK3 or PRKDC or IKBKE | - Closed in the default model.
MAR09578 | H2O + phosphoprotein => [protein] + H+ + Pi | cytosol | 3.1.3.16 | (PPP3CA and PPP3R1) or (PPP2R1A and PPP2CA) or (PPP2CB and PPP2R1A and PPP2R2A) or PPP5C or PHLPP2 or CTDP1 or PPP2R3A or PPP2R2C or DUSP13B or DUSP12 or PHLPP1 or SSH1 or PPEF1 or PPM1F or CDKN3 or PPM1A or PPP3CB or DUSP3 or PTPMT1 or DUSP16 or EPM2A or DUSP22 or PPM1G or PPP6C or PPP1R3C or DUSP1 or DUSP4 or PPP3CC or RPAP2 or STYXL1 or DUSP9 or PPP1R1B or ILKAP or DUSP26 or PPP1R1A or PPP2R1B or PPM1B or DUSP5 or DUSP6 or SSH2 or DUSP10 or DUSP11 or CTDSP1 or CTDSPL or DUSP15 or PPP4C or PPP1R3A or PPEF2 or PPP2R2B or DUSP2 or DUSP23 or SSU72 or DUSP19 or PPM1K or DUSP7 or PPM1M or UBLCP1 or DUSP18 or PPP2R3B or PPM1D or PPP1CA or SSH3 or PPM1E or CTDSP2 or PPP1R2 or DUSP8 or PPP1CC or PPP3R2 or DUSP28 or DUSP29 or DUSP21 or STYXL2 or PPP1CB or PGAM5 or DUSP14 | - Closed in the default model.

Subsystem: Isolated